Exchange and demand reactions in an organism or community that the file does not name
Subsystem of SRR9275128.asm1 (Gibbons-Lab/2021_microbiome_course_data), a genome-scale metabolic model of an organism or community that the file does not name. It holds 257 reactions.

Boundary reactions, cytosol, leaves the system: P-Cresol; 4-Hydroxy-benzyl alcohol; S-Adenosyl-4-methylthio-2-oxobutanoate; Lipoate (protein bound); Siroheme.
Boundary reactions, extracellular space, both ways: (S)-Propane-1,2-diol; 1,4-alpha-D-glucan; 2',3'-Cyclic AMP; 2',3'-Cyclic CMP; 2',3'-Cyclic GMP; 2',3'-Cyclic UMP; 2,5-diketo-D-gluconate; 2-Aminoethylphosphonate; 2-Dehydro-D-gluconate; N 2 methyl 3 5 dinitrophenyl 4 methyl 3 5 dinitroaniline; 2 methyl butanoic acid; 2 methylpropanoic acid; 2-Phosphoglycolate; N N bis 3 5 dinitrotolyl amine; 3 AMP; 3 CMP; 3-Methylbutanoic acid; 3 methylbutanoic acid; 3 UMP; 4-Aminobutanal; 4-Amino-5-hydroxymethyl-2-methylpyrimidine; 4-Hydroxybenzaldehyde; 4-Hydroxybenzoate; 4-Hydroxyphenylacetate; Trans 4 Hydroxy L proline; 4 Oxopentanoate; 5'-deoxyribose; 5-Methylthio-D-ribose; L-alanine-D-glutamate-meso-2,6-diaminoheptanedioate-D-alanine; L-alanine-D-glutamate-meso-2,6-diaminoheptanedioate; L-alanine-D-glutamate; L-alanine-L-glutamate; Alpha L Arabinan; L-Cysteate; 3 Hydroxy 10 phenyldecanoic acid; 3 Hydroxy 7 phenylheptanoic acid; 3 Hydroxy 6 phenylhexanoic acid; 3 Hydroxy 9 phenylnonanoic acid; 3 Hydroxy 8 phenyloctanoic acid; 3 Hydroxy 5 phenylpentanoic acic; 4-aminobenzoate-glutamate; L Arabinitol; Acetate; Acetaldehyde; R Acetoin; Acetamide; Adenine; D-Alanine; L-Alanine; D-Alanyl-D-alanine; Alginate 5 units of D mannuronate completelly acetylated; N-Acetyl-D-glucosamine(anhydrous)N-Acetylmuramic acid; D Arabinose; L-Arabinose; Alpha-L-Arabinan (3 subunits); L-Arginine; L-Asparagine; Arsenite; Arsenate; L-Aspartate; Biotin; Butyrate (n-C4:0); Benzoate; Calcium; L-Carnosine; Cellobiose; Choline; Choline sulfate; Chsterol c; Citrate; Chloride; Carboxymycobactin T (R=8 carbon, final carbon is carboxyl group); CO2; Carbon monoxide; Coenzyme A; Co2+; L-Carnitine; Copper; L-Cysteine; 2,3-dihydroxybenzoate; DAMP; Decanoate (n-C10:0); DCMP; DGMP; DIMP C10H12N4O7P; Deoxyribose; DTMP; DUMP; 1-deoxy-D-xylulose; Enterochelin; Ethanol; Formaldehyde; Fe2+; Iron (Fe3+); Fe(III)dicitrate; 2-3-dihydroxybenzoylserine trimer-Fe-III; Ferrypyoverdine P putida KT2440 specific; Fe-enterobactin; Folate; Formate; D-Fructose; L-Fucose; Fumarate; Sn-Glycero-3-phosphocholine; Glycerophosphoglycerol; Glycerophosphoserine; Beta D-Galactose; D-Galactose; D-Galactarate; D-Galactonate; D Galactarate; Galactitol; D-Galacturonate; Glycolaldehyde; D-Glucose; D Gluconate; D-Glucuronate; L-Glutamine; L-Glutamate; Beta-1,3/1,4-glucan (Barley, n=4, Glc beta1->3,4 Glc); Beta-1,3/1,4-glucan (Barley, n=6, Glc beta1->3,4 Glc); Glycine; D-Glyceraldehyde; Glycine betaine; Glycerol 3-phosphate; Glycerol; Glycolate; Reduced glutathione; Guanine; Hydrogen; Hydrogen peroxide; H2O; Hydrogen sulfide; H+; Hydroxylamine; Bicarbonate; 3-[(3aS,4S,5R,7aS)-5-hydroxy-7a-methyl-1-oxo-octahydro-1H-indene-4-carboxylate; L-Histidine; Heptanoate; Hexanoate (n-C6:0); Hypoxanthine; Isobutyrate; Isobutanol; L-Isoleucine; IMP; Indole; Myo-Inositol; Iron bound extracellular staphyloferrin A; Iron bound extracellular staphyloferrin B; Potassium.
Boundary reactions, extracellular space, both ways: D-Lactate; L-Lactate; Lactose; L-Leucine; Lipoate; Laminaribiose; L-Lysine; L-Lyxose; M-Xylene; D-Malate; L-Malate; Maltose; D-Mannose; Mannotetraose; Methanol; D-Methionine; L-Methionine; L methionine R oxide; L Methionine S oxide; Magnesium; Manganese; Molybdate; Methanesulfonate; Nitrogen; Ammonium; Nitrite; Nitrate; Nitric oxide; O2; Octadecenoate (n-C18:1); Octanoate (n-C8:0); Ornithine; Oxalate; P-methyltoluene; Phenylacetaldehyde; Phenylethyl alcohol; Phenethylamine; L-Phenylalanine; 10 Phenyldecanoic acid; 7 Phenylheptanoic acid; 6 Phenylhexanoic acid; Protoheme; 9 Phenylnonanoic acid; 8 Phenyloctanoic acid; 5 phenylvaleric acid; Phosphate; Pimelate; Propionate (n-C3:0); Diphosphate; 1-Propanol; L-Proline; L-Prolinylglycine; Pentanoate; Putrescine; Pyoverdine P putida specific; Pyruvate; Raffinose; D-Ribose; Riboflavin C17H20N4O6; L-Rhamnose; Sulfur; Salicylate; Salmochelin-S4; Salmochelin-S4-Fe-III; D-Sorbitol; Selenate; D-Serine; L-Serine; Siroheme; Selenite; Sulfite; Sulfate; Spermidine; Staphyloferrin A; Staphyloferrin B; Succinate; Sucrose; D-tartrate; Taurine; Thiamin; L-Threonine; Thymine; 2 4 6 Trinitrotoluene; Toluene; Trehalose; L-Tryptophan; Thiosulfate; L-Tyrosine; UDP-N-acetyl-D-glucosamine; Undecaprenyl diphosphate; Undecaprenyl phosphate; Uracil; Urate; Urea; L-Valine; Xanthine; Xanthosine 5'-phosphate; Xylotriose; D-Xylose; Xylan (4 backbone units, 1 glcur side chain); Xylobiose; Zinc.